AGORA2 Salmonella enterica subsp enterica serovar Agona str 51 E 09, a genome-scale metabolic model of Salmonella enterica subsp enterica serovar Agona str 51 E 09: subsystems with one or two reactions

1. (3S)-3-Hydroxyacyl-CoA:NAD+ oxidoreductase
   (Hydroxymethylphenyl)succinyl-CoA + Nicotinamide adenine dinucleotide <-> Benzoylsuccinyl-CoA + proton + Nicotinamide adenine dinucleotide - reduced  (cytosol)
   Genes: SA51_RS10755 or SA51_RS25650
2. 4-Carboxymethyl-4-methylbut-2-en-1,4-olide methylmutase
   4-Methylmuconolactone <-> 3-Methylmuconolactone  (cytosol)
   Genes: WP_000098736.1
Subsystem: Toluene degradation

1. 3-Hydroxypropionyl-CoA hydro-lyase
   3-hydroxypropanoyl-CoA(4-) <-> Water + acryloyl-CoA(4-)  (cytosol)
   Genes: (SA51_RS10755 or SA51_RS25650) or (WP_001069128.1 or SA51_RS09940)
Subsystem: Carbon fixation pathways in prokaryotes

1. 8-[(1R,2R)-3-oxo-2-{(Z)-pent-2-enyl}cyclopentyl]octanoate:NADP+ 4-oxidoreductase
   8-[(1R,2R)-3-Oxo-2-{(Z)-pent-2-enyl}cyclopentyl]octanoate + Nicotinamide adenine dinucleotide phosphate <-> 9(S),13(S)-12-Oxo-PDA + proton + Nicotinamide adenine dinucleotide phosphate - reduced  (cytosol)
   Genes: WP_000814346.1
Subsystem: alpha-Linolenic acid metabolism

1. 2-Aminobut-2-enoate aminohydrolase (spontaneous)
   2-Aminobut-2-enoate + Water <-> 2-Oxobutanoate + Ammonium  (cytosol)
   Genes: SA51_RS10255
Subsystem: Glycine, serine and threonine metabolism

1. 2 aminoethylphosphonate pyruvate transaminase, EC 2.6.1.37
   (2-Aminoethyl)phosphonate + Pyruvate -> L-alanine + Phosphonoacetaldehyde  (cytosol)
   Genes: SA51_RS21545
Subsystem: Phosphonate and phosphinate metabolism

1. biuret amidohydrolase
   Biuret + Water <-> Allophanate + Ammonium  (cytosol)
   Genes: SA51_RS25320 or WP_000114987.1
2. Biuret amidohydrolase
   Biuret + Water + proton <-> Carbon dioxide + Ammonium + Urea  (cytosol)
   Genes: WP_000114987.1 or SA51_RS25320
Subsystem: Atrazine degradation

1. Benzamide diffusion extracellular to periplasm
   Benzamide [extracellular space] <-> Benzamide [periplasm]
Subsystem: Transport, extracellular

1. 1,2-dihydrodihydroxybenzoate dehydrogenase, EC 1.3.1.25
   cis-1,2-dihydroxycyclohexa-3,5-diene-1-carboxylate + Nicotinamide adenine dinucleotide -> Catechol + Carbon dioxide + proton + Nicotinamide adenine dinucleotide - reduced  (cytosol)
   Genes: WP_001112174.1
2. 4-Carboxy-2-hydroxymuconate semialdehyde Hydrolase
   4-Carboxy-2-hydroxymuconate semialdehyde + Water <-> 4-Carboxy-2-oxo-4-pentenoate + Formate + proton  (cytosol)
   Genes: SA51_RS11850 or WP_001098923.1
Subsystem: Benzoate degradation

1. (3S)-citryl-CoA oxaloacetate-lyase (acetyl-CoA-forming)
   (3S)-Citryl-CoA <-> Acetyl-CoA + proton + Oxaloacetate  (cytosol)
   Genes: SA51_RS16305 or WP_000478653.1
Subsystem: C5-branched dibasic acid metabolism

1. Cytochrome c peroxidase, EC 1.11.1.5
   2 Ferrocytochrome C + Hydrogen peroxide + 2 proton -> 2 Ferricytochrome c + 2 Water  (cytosol)
   Genes: WP_000724476.1
2. Inorganic Diphosphatase, EC 3.6.1.1
   Water + Diphosphate -> proton + 2 hydrogenphosphate  (cytosol)
   Genes: (SA51_RS22475 or WP_000055079.1) or WP_001231950.1
Subsystem: Oxidative phosphorylation

1. isochorismatase, EC 3.3.2.1
   Water + Isochorismate -> 2,3-Dihydro-2,3-dihydroxybenzoate + Pyruvate  (cytosol)
   Genes: SA51_RS25960 or WP_001007164.1
2. 2,3-dihydro-2,3-dihydroxybenzoate dehydrogenase, EC 1.3.1.28
   2,3-Dihydro-2,3-dihydroxybenzoate + Nicotinamide adenine dinucleotide <-> 2,3-Dihydroxybenzoate + proton + Nicotinamide adenine dinucleotide - reduced  (cytosol)
   Genes: SA51_RS25965
Subsystem: Biosynthesis of siderophore group nonribosomal peptides

1. 2,6-dihydroxypseudooxynicotine hydrolase
   2,6-Dihydroxypseudooxynicotine + Water <-> 2,6-Dihydroxypyridine + 4-Methylaminobutyrate + proton  (cytosol)
   Genes: WP_001098923.1 or SA51_RS11850
2. 2,3-Dimethylmalate pyruvate-lyase
   2,3-Dimethylmalate <-> Propionate + Pyruvate  (cytosol)
   Genes: WP_000640013.1
Subsystem: Nicotine degradation

1. glutamyl-tRNA reductase, EC 1.2.1.70
   L-Glutamyl-tRNA(Glu) + proton + Nicotinamide adenine dinucleotide phosphate - reduced -> L-Glutamate 1-semialdehyde + Nicotinamide adenine dinucleotide phosphate + tRNA (Glu)  (cytosol)
   Genes: SA51_RS18880 or WP_000173208.1
2. Glutamyl-tRNA synthetase, EC 6.1.1.17
   ATP + L-glutamate + tRNA (Glu) -> AMP + L-Glutamyl-tRNA(Glu) + Diphosphate  (cytosol)
   Genes: SA51_RS23490
Subsystem: tRNA Charging

1. Hg:NADP+ oxidoreductase
   Mercury + Nicotinamide adenine dinucleotide phosphate <-> proton + Hg2+ + Nicotinamide adenine dinucleotide phosphate - reduced  (cytosol)
   Genes: SA51_RS11975
Subsystem: Inorganic ion metabolism

1. 2-Hydroxy-6-oxo-7-methylocta-2,4-dienoate acylhydrolase
   2-Hydroxy-6-oxo-7-methylocta-2,4-dienoate + Water <-> proton + Isobutyrate, 2-Methylpropanoate + 2-Oxopent-4-enoate  (cytosol)
   Genes: SA51_RS11850 or WP_001098923.1
2. 2-hydroxymuconic semi-aldehyde (m-xylene)
   Acetate + proton + 2-Oxopent-4-enoate <-> 2-Hydroxy-6-oxo-hept-2,4-dienoate + Water  (cytosol)
   Genes: WP_001098923.1 or SA51_RS11850
Subsystem: Xylene degradation

1. Glutathione Peroxidase, EC 1.11.1.9
   5(S)-HPETE(1-) + 2 Reduced glutathione -> 5(S)-HETE + Oxidized glutathione + Water  (cytosol)
   Genes: SA51_RS11290 or WP_001181566.1
Subsystem: Arachidonic acid metabolism

1. [Protein]-L-serine epimerase
   Protein serine <-> [Protein]-D-serine  (cytosol)
   Genes: WP_000201803.1 or SA51_RS19485
2. ATP:protein-L-histidine N(pi)-phosphotransferase
   ATP + Protein histidine -> ADP + proton + Protein N-pros-phosphohistidine  (cytosol)
   Genes: SA51_RS24600 or WP_000095689.1 or SA51_RS16890
Subsystem: Histone phosphorylation

1. cis-2-Methyl-5-isopropylhexa-2,5-dienal dehydrogenase
   cis-2-Methyl-5-isopropylhexa-2,5-dienal + Water + Nicotinamide adenine dinucleotide <-> cis-2-Methyl-5-isopropylhexa-2,5-dienoic acid + 2 proton + Nicotinamide adenine dinucleotide - reduced  (cytosol)
   Genes: WP_001289141.1 or WP_000799940.1 or SA51_RS26325
2. trans-2-Methyl-5-isopropylhexa-2,5-dienal dehydrogenase
   Water + Nicotinamide adenine dinucleotide + trans-2-Methyl-5-isopropylhexa-2,5-dienal <-> 2 proton + Nicotinamide adenine dinucleotide - reduced + trans-2-Methyl-5-isopropylhexa-2,5-dienoic acid  (cytosol)
   Genes: SA51_RS26325 or WP_000799940.1 or WP_001289141.1
Subsystem: Limonene and pinene degradation

1. Spore photoproduct lyase (EC 4.1.99.-)
   2-Methylnaphthalene + Fumarate -> Naphthyl-2-methyl-succinic acid  (cytosol)
   Genes: WP_001076978.1
2. Acetyl-CoA:acetoacetyl-CoA transferase, alpha subunit (EC 2.8.3.8), EC 2.8.3.-
   Naphthyl-2-methyl-succinic acid + Succinyl-CoA <-> Naphthyl-2-methyl-succinyl-CoA + Succinate  (cytosol)
   Genes: SA51_RS11370 and SA51_RS11370
Subsystem: Naphthalene degradation

1. Ornithine racemase
   Ornithine <-> D-ornithinium(1+)  (cytosol)
   Genes: SA51_RS10755 or SA51_RS25650
Subsystem: D-Arginine and D-ornithine metabolism

1. Oxalate:CoA ligase (AMP-forming), EC 6.2.1.8
   ATP + Coenzyme A + proton + oxalate(2-) <-> AMP + oxalyl-CoA + Diphosphate  (cytosol)
   Genes: SA51_RS11880 or WP_000153653.1
Subsystem: Oxalate metabolism

1. (Z)-phenylacetaldehyde-oxime hydro-lyase
   (Z)-Phenylacetaldehyde oxime <-> Benzyl cyanide + Water  (cytosol)
   Genes: SA51_RS09585 or WP_000197892.1 or SA51_RS18950
Subsystem: Cyanoamino acid metabolism

1. phosphonoacetaldehyde hydrolase, EC 3.11.1.1
   Water + Phosphonoacetaldehyde -> Acetaldehyde + hydrogenphosphate  (cytosol)
   Genes: SA51_RS21550 or WP_001079739.1
Subsystem: Aminophosphonate metabolism

1. (R)-Pantetheine Amidohydrolase, EC 3.5.1.92
   Water + pantetheine -> cysteaminium + (R)-Pantothenate  (cytosol)
   Genes: SA51_RS15775 or WP_000368450.1
2. ATP:Pantothenate 4-Phosphotransferase, EC 2.7.1.33
   N-[(R)-pantothenoyl]-L-cysteinate + ATP <-> N-((R)-4-Phosphopantothenoyl)-L-cysteine + ADP + proton  (cytosol)
   Genes: SA51_RS16625
Subsystem: CoA catabolism

1. RE1944, EC 2.3.1.65
   ATP + Lipoate <-> lipoyl-AMP(1-) + Diphosphate  (cytosol)
   Genes: SA51_RS21090 or SA51_RS21085
Subsystem: Lipoate metabolism

1. RE3270C
   Water + 1-phosphatidyl-1D-myo-inositol 3-phosphate(3-) <-> 1-phosphatidyl-1D-myo-inositol(1-) + hydrogenphosphate  (cytosol)
   Genes: WP_000106854.1
Subsystem: Phosphatidylinositol phosphate metabolism

1. Sedoheptulose 1,7-bisphosphate 1-phosphohydrolase
   Water + Sedoheptulose 1,7-bisphosphate -> hydrogenphosphate + Sedoheptulose 7-phosphate  (cytosol)
   Genes: SA51_RS12080
Subsystem: Carbon fixation in photosynthetic organisms

1. S-Adenosyl-L-methionine:5-hydroxyfuranocoumarin O-methyltransferase
   5-Hydroxyxanthotoxin + S-Adenosyl-L-methionine <-> S-Adenosyl-L-homocysteine + 5,8-Dimethoxypsoralen + proton  (cytosol)
   Genes: WP_006493488.1
2. S-Adenosyl-L-methionine:unsaturated-phospholipid methyltransferase
   S-Adenosyl-L-methionine + Phospholipid olefinic fatty acid <-> S-Adenosyl-L-homocysteine + proton + Phospholipid methylene fatty acid  (cytosol)
   Genes: SA51_RS10695
Subsystem: Isoquinoline alkaloid biosynthesis

1. Alcohol Dehydrogenase Bile Acid Biosynthesis
   Nicotinamide adenine dinucleotide + 5beta-cholestane-3alpha,7alpha,26-triol <-> proton + Nicotinamide adenine dinucleotide - reduced + 3alpha,7alpha-dihydroxy-5beta-cholestan-26-al  (cytosol)
   Genes: SA51_RS14265 or SA51_RS22125 or WP_000864936.1 or WP_000152567.1 or SA51_RS15175
Subsystem: Bile acid synthesis